bin_7_acI-B2 (celawson87/reverseEcology): Ubiquinone and other terpenoid-quinone biosynthesis
Organism: an organism or community that the file does not name
6 reactions and 8 genes.
The model file names no subsystems; reactions are grouped by the subsystem or pathway that their identifiers have in BiGG, VMH, KEGG or MetaCyc, so a group may be only a fragment of its pathway.

1. Chorismate hydroxymutase (rxn01258_c), EC 5.4.4.2, 5.4.99.6
   Chorismate <=> Isochorismate  (cytosol)
   Genes: (bin_7_acI-B2_CDS_3413 or bin_7_acI-B2_CDS_2057) or (bin_7_acI-B2_CDS_3413 or bin_7_acI-B2_CDS_2057)

2. 2-succinyl-5-enolpyruvyl-6-hydroxy-3-cyclohexene-1-carboxylate (rxn11702_c), EC 2.2.1.9
   2-Oxoglutarate + H+ + Isochorismate => CO2 + 2-Succinyl-5-enolpyruvyl-6-hydroxy-3-cyclohexene-1-carboxylate  (cytosol)
   Genes: bin_7_acI-B2_CDS_2056 or bin_7_acI-B2_CDS_3412

3. L-Tyrosine:2-oxoglutarate aminotransferase (rxn00527_c), EC 2.6.1.1, 2.6.1.5, 2.6.1.57
   2-Oxoglutarate + L-Tyrosine <=> L-Glutamate + p-hydroxyphenylpyruvate  (cytosol)
   Genes: bin_7_acI-B2_CDS_3624 and unknown gene

4. O-succinylbenzoate-CoA synthase (rxn02832_c), EC 4.2.1.113
   SHCHC => H2O + Succinylbenzoate  (cytosol)
   Genes: bin_7_acI-B2_CDS_3411

5. O-Succinylbenzoate:CoA ligase (AMP-forming) (rxn02831_c), EC 6.2.1.26
   ATP + CoA + H+ + Succinylbenzoate => PPi + AMP + Succinylbenzoyl-CoA  (cytosol)
   Genes: bin_7_acI-B2_CDS_3409

6. rxn05024 (rxn05024_c), EC 4.1.3.36
   H+ + Succinylbenzoyl-CoA => H2O + 1,4-Dihydroxy-2-naphthoyl-CoA  (cytosol)
   Genes: bin_7_acI-B2_CDS_3410

Genes: bin_7_acI-B2_CDS_3413, bin_7_acI-B2_CDS_2057, bin_7_acI-B2_CDS_3624, bin_7_acI-B2_CDS_2056, bin_7_acI-B2_CDS_3412, bin_7_acI-B2_CDS_3410, bin_7_acI-B2_CDS_3409, bin_7_acI-B2_CDS_3411